Pathway: Ascorbate and aldarate metabolism - Luteolibacter sp. Populi
KEGG pathway lup00053
Organism: Luteolibacter sp. Populi (Prokaryotes > Bacteria > Verrucomicrobiota > Luteolibacter)
Projected from a reference pathway through KEGG orthologs, so not all of it need apply to this organism.
Only part of this genome's gene assignments is listed here.
Class: Metabolism > Carbohydrate metabolism

## Reactions
- L-Galactose => L-Galactono-1,5-lactone. L-Galactose + NADP+ <=> L-Galactono-1,5-lactone + NADPH + H+ (R12156, EC 1.1.1.-). Catalysed by L-galactose 1-dehydrogenase (NADP+): ABWK72_14300.
